Glyoxylate Metabolism in Paracoccus yeei FDAARGOS 252
Subsystem of EMBL GEMs Paracoccus yeei FDAARGOS 252, a genome-scale metabolic model of Paracoccus yeei FDAARGOS 252. It holds 3 reactions and 4 genes.
The model file names no subsystems; reactions are grouped by the subsystem or pathway that their identifiers have in BiGG, VMH, KEGG or MetaCyc, so a group may be only a fragment of its pathway.

reaction | equation | compartment | EC | gene rule | PMID
Glycerate kinase | ATP + (R)-Glycerate -> 3-Phospho-D-glycerate + ADP + H+ | cytosol | 2.7.1.31 | WP_080622655.1 | -
Glycolate dehydrogenase (NAD) | Glyoxylate + H+ + NADH -> Glycolate + NAD+ | cytosol | 1.1.1.79 | WP_080620558.1 or WP_080620856.1 or WP_080623002.1 | -
Glycolate dehydrogenase (NADP) | Glyoxylate + H+ + NADPH -> Glycolate + NADP+ | cytosol | 1.1.1.79 | WP_080620558.1 or WP_080620856.1 or WP_080623002.1 | -